# Carbon metabolism - Microbacterium sp. CGR1
KEGG pathway mim01200
Organism: Microbacterium sp. CGR1 (Prokaryotes > Bacteria > Actinomycetota > Microbacterium)
Genes are placed on KEGG's reference pathway by orthology. The organism may not use every step.
Class: Pathway map

Carbon metabolism is the most basic aspect of life. This map presents an overall view of central carbon metabolism, where the number of carbons is shown for each compound denoted by a circle, excluding a cofactor (CoA, CoM, THF, or THMPT) that is replaced by an asterisk. The map contains carbon utilization pathways of glycolysis (map00010), pentose phosphate pathway (map00030), and citrate cycle (map00020), and six known carbon fixation pathways (map00710 and map00720) as well as some pathways of methane metabolism (map00680). The six carbon fixation pathways are: (1) reductive pentose phosphate cycle (Calvin cycle) in plants and cyanobacteria that perform oxygenic photosynthesis, (2) reductive citrate cycle in photosynthetic green sulfur bacteria and some chemolithoautotrophs, (3) 3-hydroxypropionate bi-cycle in photosynthetic green nonsulfur bacteria, two variants of 4-hydroxybutyrate pathways in Crenarchaeota called (4) hydroxypropionate-hydroxybutyrate cycle and (5) dicarboxylate-hydroxybutyrate cycle, and (6) reductive acetyl-CoA pathway in methanogenic bacteria.

Pentose phosphate pathway (Pentose phosphate cycle) (module M00004, complete in this genome):
Step 1: beta-D-Glucose 6-phosphate => D-Glucono-1,5-lactone 6-phosphate. beta-D-Glucose 6-phosphate + NADP+ <=> D-Glucono-1,5-lactone 6-phosphate + NADPH + H+ (R02736, EC 1.1.1.363, 1.1.1.49). Catalysed by glucose-6-phosphate 1-dehydrogenase: AKG07_05290, AKG07_08250. Alternatively: beta-D-Glucose 6-phosphate + NAD+ <=> D-Glucono-1,5-lactone 6-phosphate + NADH + H+ (R10907, EC 1.1.1.363). Catalysed by glucose-6-phosphate 1-dehydrogenase: AKG07_05290, AKG07_08250.
Step 2: D-Glucono-1,5-lactone 6-phosphate => 6-Phospho-D-gluconate. D-Glucono-1,5-lactone 6-phosphate + H2O <=> 6-Phospho-D-gluconate (R02035, EC 3.1.1.31). Catalysed by 6-phosphogluconolactonase: AKG07_05300.
Step 3: 6-Phospho-D-gluconate => D-Ribulose 5-phosphate. 6-Phospho-D-gluconate + NADP+ <=> D-Ribulose 5-phosphate + CO2 + NADPH + H+ (R01528, EC 1.1.1.44). Catalysed by 6-phosphogluconate dehydrogenase: AKG07_07045, AKG07_13570. Alternatively: 6-Phospho-D-gluconate + NAD+ <=> D-Ribulose 5-phosphate + CO2 + NADH + H+ (R10221, EC 1.1.1.343). Catalysed by 6-phosphogluconate dehydrogenase: AKG07_07045, AKG07_13570.
Step 4: D-Ribulose 5-phosphate <=> D-Xylulose 5-phosphate (R01529, EC 5.1.3.1). Catalysed by ribulose-phosphate 3-epimerase: AKG07_03975.
Step 5: From the product of step 3: D-Ribulose 5-phosphate <=> D-Ribose 5-phosphate. D-Ribose 5-phosphate <=> D-Ribulose 5-phosphate (R01056, EC 5.3.1.6). Catalysed by ribose 5-phosphate isomerase B: AKG07_03555.
Step 6: D-Ribose 5-phosphate + D-Xylulose 5-phosphate <=> Sedoheptulose 7-phosphate + D-Glyceraldehyde 3-phosphate. Sedoheptulose 7-phosphate + D-Glyceraldehyde 3-phosphate <=> D-Ribose 5-phosphate + D-Xylulose 5-phosphate (R01641, EC 2.2.1.1). Catalysed by transketolase: AKG07_05275.
Step 7: Sedoheptulose 7-phosphate + D-Glyceraldehyde 3-phosphate <=> D-Erythrose 4-phosphate + D-Fructose 6-phosphate (R08575, EC 2.2.1.2). Catalysed by transaldolase: AKG07_05280.
Step 8: D-Erythrose 4-phosphate + D-Xylulose 5-phosphate <=> D-Fructose 6-phosphate + D-Glyceraldehyde 3-phosphate. D-Fructose 6-phosphate + D-Glyceraldehyde 3-phosphate <=> D-Erythrose 4-phosphate + D-Xylulose 5-phosphate (R01067, EC 2.2.1.1). Catalysed by transketolase: AKG07_05275.
Step 9: D-Fructose 6-phosphate <=> alpha-D-Glucose 6-phosphate. alpha-D-Glucose 6-phosphate <=> D-Fructose 6-phosphate (R13199, EC 5.3.1.9). Catalysed by glucose-6-phosphate isomerase: AKG07_05285, AKG07_07500; glucose-6-phosphate isomerase, archaeal: AKG07_10820.
Step 10: alpha-D-Glucose 6-phosphate <=> beta-D-Glucose 6-phosphate (R02739, EC 5.3.1.9). Catalysed by glucose-6-phosphate isomerase: AKG07_05285, AKG07_07500; glucose-6-phosphate isomerase, archaeal: AKG07_10820.

Glycolysis (Embden-Meyerhof pathway), glucose => pyruvate (module M00001, complete in this genome):
Step 1: alpha-D-Glucose => alpha-D-Glucose 6-phosphate. ATP + alpha-D-Glucose <=> ADP + alpha-D-Glucose 6-phosphate (R01786, EC 2.7.1.2). Catalysed by glucokinase: AKG07_09880; glucokinase: AKG07_00030, AKG07_13285, AKG07_17380. Alternatively: Polyphosphate + alpha-D-Glucose <=> Polyphosphate + alpha-D-Glucose 6-phosphate (R02189, EC 2.7.1.63). Catalysed by polyphosphate glucokinase: AKG07_04550.
Step 2: alpha-D-Glucose 6-phosphate <=> D-Fructose 6-phosphate. Reaction R13199 (AKG07_05285, AKG07_07500, AKG07_10820), as in step 9 of module M00004.
Step 3: D-Fructose 6-phosphate => D-Fructose 1,6-bisphosphate. ATP + D-Fructose 6-phosphate <=> ADP + D-Fructose 1,6-bisphosphate (R00756, EC 2.7.1.11). Catalysed by ATP-dependent phosphofructokinase / diphosphate-dependent phosphofructokinase: AKG07_02390.
Step 4: D-Fructose 1,6-bisphosphate <=> Glycerone phosphate + D-Glyceraldehyde 3-phosphate (R01068, EC 4.1.2.13). Catalysed by fructose-bisphosphate aldolase, class II: AKG07_00820, AKG07_13295, AKG07_17115.
Step 5: Glycerone phosphate <=> D-Glyceraldehyde 3-phosphate. D-Glyceraldehyde 3-phosphate <=> Glycerone phosphate (R01015, EC 5.3.1.1). Catalysed by triosephosphate isomerase (TIM): AKG07_05845.
Step 6: D-Glyceraldehyde 3-phosphate <=> 3-Phospho-D-glyceroyl phosphate. D-Glyceraldehyde 3-phosphate + Orthophosphate + NAD+ <=> 3-Phospho-D-glyceroyl phosphate + NADH + H+ (R01061, EC 1.2.1.12). Catalysed by glyceraldehyde 3-phosphate dehydrogenase (phosphorylating): AKG07_00445, AKG07_05855.
Step 7: 3-Phospho-D-glyceroyl phosphate <=> 3-Phospho-D-glycerate. ATP + 3-Phospho-D-glycerate <=> ADP + 3-Phospho-D-glyceroyl phosphate (R01512, EC 2.7.2.3). Catalysed by phosphoglycerate kinase: pgk (AKG07_05850).
Step 8: 3-Phospho-D-glycerate <=> 2-Phospho-D-glycerate. 2-Phospho-D-glycerate <=> 3-Phospho-D-glycerate (R01518, EC 5.4.2.11). Catalysed by 2,3-bisphosphoglycerate-dependent phosphoglycerate mutase: AKG07_07860; 2,3-bisphosphoglycerate-dependent phosphoglycerate mutase: AKG07_03135, AKG07_09605.
Step 9: 2-Phospho-D-glycerate <=> Phosphoenolpyruvate. 2-Phospho-D-glycerate <=> Phosphoenolpyruvate + H2O (R00658, EC 4.2.1.11). Catalysed by enolase 1/2/3: eno (AKG07_00665).
Step 10: Phosphoenolpyruvate => Pyruvate. ATP + Pyruvate <=> ADP + Phosphoenolpyruvate (R00200, EC 2.7.1.40). Catalysed by pyruvate kinase: AKG07_03910.

Citrate cycle (TCA cycle, Krebs cycle) (module M00009, complete in this genome):
Step 1: Acetyl-CoA + Oxaloacetate <=> Citrate. Citrate + CoA <=> Acetyl-CoA + H2O + Oxaloacetate (R00351, EC 2.3.3.1, 2.3.3.5). Catalysed by citrate synthase: AKG07_01105; 2-methylcitrate synthase: AKG07_10785.
Step 2: Citrate => Isocitrate. Citrate <=> cis-Aconitate + H2O (R01325, EC 4.2.1.3). Catalysed by aconitate hydratase A / 2-methylisocitrate dehydratase: acnA (AKG07_04385). Then: Isocitrate <=> cis-Aconitate + H2O (R01900, EC 4.2.1.3). Catalysed by aconitate hydratase A / 2-methylisocitrate dehydratase: acnA. Alternatively: Citrate <=> Isocitrate (R01324, EC 4.2.1.3). Catalysed by aconitate hydratase A / 2-methylisocitrate dehydratase: acnA.
Step 3: Isocitrate => 2-Oxoglutarate. Isocitrate + NADP+ <=> Oxalosuccinate + NADPH + H+ (R01899, EC 1.1.1.42). Catalysed by isocitrate dehydrogenase: AKG07_17350. Then: Oxalosuccinate <=> 2-Oxoglutarate + CO2 (R00268, EC 1.1.1.42). Catalysed by isocitrate dehydrogenase: AKG07_17350. Alternatively: Isocitrate + NADP+ <=> 2-Oxoglutarate + CO2 + NADPH + H+ (R00267, EC 1.1.1.42). Catalysed by isocitrate dehydrogenase: AKG07_17350.
Step 4: 2-Oxoglutarate + Enzyme N6-(lipoyl)lysine => [Dihydrolipoyllysine-residue succinyltransferase] S-succinyldihydrolipoyllysine. 2-Oxoglutarate + Thiamin diphosphate <=> 3-Carboxy-1-hydroxypropyl-ThPP + CO2 (R00621, EC 1.2.4.2). Catalysed by multifunctional 2-oxoglutarate metabolism enzyme: kgd (AKG07_01715). Then: 3-Carboxy-1-hydroxypropyl-ThPP + Enzyme N6-(lipoyl)lysine <=> [Dihydrolipoyllysine-residue succinyltransferase] S-succinyldihydrolipoyllysine + Thiamin diphosphate (R03316, EC 1.2.4.2). Catalysed by multifunctional 2-oxoglutarate metabolism enzyme: kgd. Alternatively: 2-Oxoglutarate + Enzyme N6-(lipoyl)lysine <=> [Dihydrolipoyllysine-residue succinyltransferase] S-succinyldihydrolipoyllysine + CO2 (R01700, EC 1.2.4.2). Catalysed by multifunctional 2-oxoglutarate metabolism enzyme: kgd.
Step 5: [Dihydrolipoyllysine-residue succinyltransferase] S-succinyldihydrolipoyllysine => Succinyl-CoA + Enzyme N6-(dihydrolipoyl)lysine. Succinyl-CoA + Enzyme N6-(dihydrolipoyl)lysine <=> CoA + [Dihydrolipoyllysine-residue succinyltransferase] S-succinyldihydrolipoyllysine (R02570, EC 2.3.1.61). Catalysed by multifunctional 2-oxoglutarate metabolism enzyme: kgd.
Step 6: Enzyme N6-(dihydrolipoyl)lysine => Enzyme N6-(lipoyl)lysine. Enzyme N6-(dihydrolipoyl)lysine + NAD+ <=> Enzyme N6-(lipoyl)lysine + NADH + H+ (R07618, EC 1.8.1.4). Catalysed by dihydrolipoyl dehydrogenase: AKG07_04475, AKG07_06270.
Step 7: Succinyl-CoA <=> Succinate. ATP + Succinate + CoA <=> ADP + Orthophosphate + Succinyl-CoA (R00405, EC 6.2.1.5). Catalysed by succinyl-CoA synthetase alpha subunit: AKG07_17260; succinyl-CoA synthetase beta subunit: AKG07_17255.
Step 8: Succinate <=> Fumarate. Quinone + Succinate <=> Hydroquinone + Fumarate (R02164, EC 1.3.5.1). Catalysed by succinate dehydrogenase flavoprotein subunit: AKG07_07000, AKG07_16075; succinate dehydrogenase iron-sulfur subunit: AKG07_07005; succinate dehydrogenase cytochrome b subunit: AKG07_06990; succinate dehydrogenase membrane anchor subunit: AKG07_06995.
Step 9: Fumarate <=> (S)-Malate. (S)-Malate <=> Fumarate + H2O (R01082, EC 4.2.1.2). Catalysed by fumarate hydratase, class II: aspA (AKG07_00780).
Step 10: (S)-Malate => Oxaloacetate. (S)-Malate + NAD+ <=> Oxaloacetate + NADH + H+ (R00342, EC 1.1.1.37). Catalysed by malate dehydrogenase: AKG07_15395. Alternatively: (S)-Malate + Quinone <=> Oxaloacetate + Hydroquinone (R00361, EC 1.1.5.4). Catalysed by malate dehydrogenase (quinone): AKG07_08090.

Methylcitrate cycle (module M00982, complete in this genome):
Step 1: Oxaloacetate + Propanoyl-CoA <=> 2-Methylcitrate. 2-Methylcitrate + CoA <=> Propanoyl-CoA + Oxaloacetate + H2O (R00931, EC 2.3.3.5). Catalysed by 2-methylcitrate synthase: AKG07_10785.
Step 2: 2-Methylcitrate => 2-Methyl-trans-aconitate. Reaction R11263. No gene is listed for this step.
Step 3: 2-Methyl-trans-aconitate => (Z)-But-2-ene-1,2,3-tricarboxylate. Reaction R11264. No gene is listed for this step.
  Alternative to steps 2-3: 2-Methylcitrate => (Z)-But-2-ene-1,2,3-tricarboxylate. 2-Methylcitrate <=> (Z)-But-2-ene-1,2,3-tricarboxylate + H2O (R04424, EC 4.2.1.79). Catalysed by 2-methylcitrate dehydratase: AKG07_10795.
Step 4: (Z)-But-2-ene-1,2,3-tricarboxylate <=> (2S,3R)-3-Hydroxybutane-1,2,3-tricarboxylate. (2S,3R)-3-Hydroxybutane-1,2,3-tricarboxylate <=> (Z)-But-2-ene-1,2,3-tricarboxylate + H2O (R04425, EC 4.2.1.99). Catalysed by aconitate hydratase A / 2-methylisocitrate dehydratase: acnA.
Step 5: (2S,3R)-3-Hydroxybutane-1,2,3-tricarboxylate <=> Succinate. (2S,3R)-3-Hydroxybutane-1,2,3-tricarboxylate <=> Pyruvate + Succinate (R00409, EC 4.1.3.30). Catalysed by isocitrate/methylisocitrate lyase: AKG07_08400; methylisocitrate lyase: AKG07_10790.
Step 6: Succinate <=> Fumarate. Reaction R02164 (AKG07_07000, AKG07_16075, AKG07_07005, AKG07_06990, AKG07_06995), as in step 8 of module M00009.
Step 7: Fumarate <=> (S)-Malate. Reaction R01082 (aspA), as in step 9 of module M00009.
Step 8: (S)-Malate => Oxaloacetate. Reaction R00342 (AKG07_15395), as in step 10 of module M00009. Alternatively: Reaction R00361 (AKG07_08090), as in step 10 of module M00009.

Formaldehyde assimilation, ribulose monophosphate pathway (module M00345, complete in this genome):
Step 1: D-Ribulose 5-phosphate + Formaldehyde <=> D-arabino-Hex-3-ulose 6-phosphate (R05338, EC 4.1.2.43). Catalysed by 3-hexulose-6-phosphate synthase: AKG07_11695.
Step 2: D-arabino-Hex-3-ulose 6-phosphate <=> D-Fructose 6-phosphate (R05339, EC 5.3.1.27). Catalysed by 6-phospho-3-hexuloisomerase: AKG07_11690.
Step 3: D-Fructose 6-phosphate => D-Fructose 1,6-bisphosphate. Reaction R00756 (AKG07_02390), as in step 3 of module M00001.
Step 4: D-Fructose 1,6-bisphosphate <=> D-Glyceraldehyde 3-phosphate. Reaction R01068 (AKG07_00820, AKG07_13295, AKG07_17115), as in step 4 of module M00001.

Glyoxylate cycle (module M00012, complete in this genome):
Step 1: Acetyl-CoA + Oxaloacetate <=> Citrate. Reaction R00351 (AKG07_01105, AKG07_10785), as in step 1 of module M00009.
Step 2: Citrate => cis-Aconitate. Reaction R01325 (acnA), as in step 2 of module M00009.
Step 3: cis-Aconitate => Isocitrate. Reaction R01900 (acnA), as in step 2 of module M00009.
Step 4: Isocitrate => Glyoxylate. Isocitrate <=> Succinate + Glyoxylate (R00479, EC 4.1.3.1). Catalysed by isocitrate/methylisocitrate lyase: AKG07_08400.
Step 5: Acetyl-CoA + Glyoxylate <=> (S)-Malate. (S)-Malate + CoA <=> Acetyl-CoA + H2O + Glyoxylate (R00472, EC 2.3.3.9). Catalysed by malate synthase: AKG07_08405.
Step 6: (S)-Malate <=> Oxaloacetate. Reaction R00342 (AKG07_15395), as in step 10 of module M00009.

Glycine cleavage system (module M00621, complete in this genome):
Step 1: Glycine + Lipoylprotein <=> [Protein]-S8-aminomethyldihydrolipoyllysine + CO2 (R03425, EC 1.4.4.2). Catalysed by glycine cleavage system P protein (glycine dehydrogenase): AKG07_01020.
Step 2: [Protein]-S8-aminomethyldihydrolipoyllysine + Tetrahydrofolate <=> Dihydrolipoylprotein + 5,10-Methylenetetrahydrofolate + Ammonia (R04125, EC 2.1.2.10). Catalysed by glycine cleavage system T protein (aminomethyltransferase): AKG07_01010.
Step 3: Dihydrolipoylprotein => Lipoylprotein. Dihydrolipoylprotein + NAD+ <=> Lipoylprotein + NADH + H+ (R03815, EC 1.8.1.4). Catalysed by dihydrolipoyl dehydrogenase: AKG07_04475, AKG07_06270.
Step 4: From the substrate of step 2: Glycine + Tetrahydrofolate => Ammonia + 5,10-Methylenetetrahydrofolate. Glycine + Tetrahydrofolate + NAD+ <=> 5,10-Methylenetetrahydrofolate + Ammonia + CO2 + NADH + H+ (R01221, EC 1.4.1.27). Catalysed by glycine cleavage system P protein (glycine dehydrogenase): AKG07_01020; dihydrolipoyl dehydrogenase: AKG07_04475, AKG07_06270; glycine cleavage system T protein (aminomethyltransferase): AKG07_01010; glycine cleavage system H protein: AKG07_01015.

Serine biosynthesis, glycerate-3P => serine (module M00020, complete in this genome):
Step 1: 3-Phospho-D-glycerate => 3-Phosphonooxypyruvate. 3-Phospho-D-glycerate + NAD+ <=> 3-Phosphonooxypyruvate + NADH + H+ (R01513, EC 1.1.1.95). Catalysed by D-3-phosphoglycerate dehydrogenase / 2-oxoglutarate reductase: AKG07_02805, AKG07_10830.
Step 2: 3-Phosphonooxypyruvate => O-Phospho-L-serine. O-Phospho-L-serine + 2-Oxoglutarate <=> 3-Phosphonooxypyruvate + L-Glutamate (R04173, EC 2.6.1.52). Catalysed by phosphoserine aminotransferase: AKG07_07650.
Step 3: O-Phospho-L-serine => L-Serine. O-Phospho-L-serine + H2O <=> L-Serine + Orthophosphate (R00582, EC 3.1.3.3). Catalysed by phosphoserine phosphatase: AKG07_05130.

Cysteine biosynthesis, serine => cysteine (module M00021, complete in this genome):
Step 1: L-Serine => O-Acetyl-L-serine. L-Serine + Acetyl-CoA <=> O-Acetyl-L-serine + CoA (R00586, EC 2.3.1.30). Catalysed by serine O-acetyltransferase: AKG07_02145.
Step 2: O-Acetyl-L-serine + Hydrogen sulfide => L-Cysteine. O-Acetyl-L-serine + Hydrogen sulfide <=> L-Cysteine + Acetate (R00897, EC 2.5.1.47). Catalysed by cysteine synthase: AKG07_02150.

Phosphate acetyltransferase-acetate kinase pathway, acetyl-CoA => acetate (module M00579, complete in this genome):
Step 1: Acetyl-CoA <=> Acetyl phosphate. Acetyl-CoA + Orthophosphate <=> CoA + Acetyl phosphate (R00230, EC 2.3.1.8). Catalysed by phosphate acetyltransferase: AKG07_08140.
Step 2: Acetyl phosphate <=> Acetate. ATP + Acetate <=> ADP + Acetyl phosphate (R00315, EC 2.7.2.1). Catalysed by acetate kinase: AKG07_08135.

Reductive pentose phosphate cycle (Calvin cycle) (module M00165, partly present):
Step 1: CO2 + D-Ribulose 1,5-bisphosphate => 3-Phospho-D-glycerate. Reaction R00024. No gene is listed for this step.
Step 2: 3-Phospho-D-glycerate <=> 3-Phospho-D-glyceroyl phosphate. Reaction R01512 (pgk), as in step 7 of module M00001.
Step 3: 3-Phospho-D-glyceroyl phosphate <=> D-Glyceraldehyde 3-phosphate. Reaction R01061 (AKG07_00445, AKG07_05855), as in step 6 of module M00001.
Step 4: D-Glyceraldehyde 3-phosphate <=> Glycerone phosphate. Reaction R01015 (AKG07_05845), as in step 5 of module M00001.
Step 5: D-Glyceraldehyde 3-phosphate + Glycerone phosphate <=> D-Fructose 1,6-bisphosphate. Reaction R01068 (AKG07_00820, AKG07_13295, AKG07_17115), as in step 4 of module M00001.
Step 6: D-Fructose 1,6-bisphosphate => D-Fructose 6-phosphate. D-Fructose 1,6-bisphosphate + H2O <=> D-Fructose 6-phosphate + Orthophosphate (R00762, EC 3.1.3.11). Catalysed by fructose-1,6-bisphosphatase II: glpX (AKG07_00825).
Step 7: D-Fructose 6-phosphate + D-Glyceraldehyde 3-phosphate <=> D-Erythrose 4-phosphate + D-Xylulose 5-phosphate. Reaction R01067 (AKG07_05275), as in step 8 of module M00004.
Step 8: D-Erythrose 4-phosphate + Glycerone phosphate => Sedoheptulose 1,7-bisphosphate. Sedoheptulose 1,7-bisphosphate <=> Glycerone phosphate + D-Erythrose 4-phosphate (R01829, EC 4.1.2.13). Catalysed by fructose-bisphosphate aldolase, class II: AKG07_00820, AKG07_13295, AKG07_17115.
Step 9: From the product of step 7: D-Erythrose 4-phosphate + D-Fructose 6-phosphate <=> Sedoheptulose 7-phosphate + D-Glyceraldehyde 3-phosphate. Reaction R08575 (AKG07_05280), as in step 7 of module M00004.
Step 10: From the product of step 8: Sedoheptulose 1,7-bisphosphate => Sedoheptulose 7-phosphate. Reaction R01845. No gene is listed for this step.
Step 11: Sedoheptulose 7-phosphate + D-Glyceraldehyde 3-phosphate <=> D-Ribose 5-phosphate + D-Xylulose 5-phosphate. Reaction R01641 (AKG07_05275), as in step 6 of module M00004.
Step 12: D-Ribose 5-phosphate <=> D-Ribulose 5-phosphate. Reaction R01056 (AKG07_03555), as in step 5 of module M00004.
Step 13: From the product of step 11: D-Xylulose 5-phosphate <=> D-Ribulose 5-phosphate. Reaction R01529 (AKG07_03975), as in step 4 of module M00004.
Step 14: D-Ribulose 5-phosphate => D-Ribulose 1,5-bisphosphate. Reaction R01523. No gene is listed for this step.

Semi-phosphorylative Entner-Doudoroff pathway, gluconate => glycerate-3P (module M00308, partly present):
Step 1: D-Gluconic acid => 2-Dehydro-3-deoxy-D-gluconate. Reaction R01538. No gene is listed for this step.
Step 2: 2-Dehydro-3-deoxy-D-gluconate => 2-Dehydro-3-deoxy-6-phospho-D-gluconate. ATP + 2-Dehydro-3-deoxy-D-gluconate <=> ADP + 2-Dehydro-3-deoxy-6-phospho-D-gluconate (R01541, EC 2.7.1.45). Catalysed by 2-dehydro-3-deoxygluconokinase: AKG07_10380, AKG07_12890, AKG07_16645.
Step 3: 2-Dehydro-3-deoxy-6-phospho-D-gluconate <=> D-Glyceraldehyde 3-phosphate + Pyruvate (R05605, EC 4.1.2.14). Catalysed by 2-dehydro-3-deoxyphosphogluconate aldolase / (4S)-4-hydroxy-2-oxoglutarate aldolase: AKG07_11000, AKG07_12895.
Step 4: D-Glyceraldehyde 3-phosphate <=> 3-Phospho-D-glyceroyl phosphate. Reaction R01061 (AKG07_00445, AKG07_05855), as in step 6 of module M00001.
Step 5: 3-Phospho-D-glyceroyl phosphate <=> 3-Phospho-D-glycerate. Reaction R01512 (pgk), as in step 7 of module M00001.

Further reactions:
  Acetyl-CoA => Malonyl-CoA. ATP + Acetyl-CoA + HCO3- <=> ADP + Orthophosphate + Malonyl-CoA (R00742, EC 6.4.1.2). Catalysed by acetyl-CoA/propionyl-CoA/long-chain acyl-CoA carboxylase, biotin carboxylase, biotin carboxyl carrier protein: AKG07_06870, AKG07_14940.
  Propanoyl-CoA => (S)-Methylmalonyl-CoA. ATP + Propanoyl-CoA + HCO3- <=> ADP + Orthophosphate + (S)-Methylmalonyl-CoA (R01859, EC 6.4.1.3). Catalysed by acetyl-CoA/propionyl-CoA/long-chain acyl-CoA carboxylase, biotin carboxylase, biotin carboxyl carrier protein: AKG07_06870, AKG07_14940; propionyl-CoA/long-chain acyl-CoA carboxylase carboxyl transferase subunit: AKG07_06830.
  Crotonoyl-CoA <=> (S)-3-Hydroxybutanoyl-CoA. (S)-3-Hydroxybutanoyl-CoA <=> Crotonoyl-CoA + H2O (R03026, EC 4.2.1.150). Catalysed by short-chain-enoyl-CoA hydratase: AKG07_00255.
  Acetoacetyl-CoA <=> Acetyl-CoA. 2 Acetyl-CoA <=> CoA + Acetoacetyl-CoA (R00238, EC 2.3.1.9). Catalysed by acetyl-CoA C-acetyltransferase: AKG07_02745.
  Phosphoenolpyruvate => Oxaloacetate. Orthophosphate + Oxaloacetate <=> H2O + Phosphoenolpyruvate + CO2 (R00345, EC 4.1.1.31). Catalysed by phosphoenolpyruvate carboxylase: AKG07_00600.
  Pyruvate => Oxaloacetate. ATP + Pyruvate + HCO3- <=> ADP + Orthophosphate + Oxaloacetate (R00344, EC 6.4.1.1). Catalysed by pyruvate carboxylase: AKG07_06240.
  Hydrogen peroxide => Oxygen. 2 Hydrogen peroxide <=> Oxygen + 2 H2O (R00009, EC 1.11.1.6). Catalysed by catalase: AKG07_12260.
  Glycine => L-Serine. 5,10-Methylenetetrahydrofolate + Glycine + H2O <=> Tetrahydrofolate + L-Serine (R00945, EC 2.1.2.1). Catalysed by glycine hydroxymethyltransferase: AKG07_00070.
  Acetate => Acetyl-CoA. ATP + Acetate + CoA <=> AMP + Diphosphate + Acetyl-CoA (R00235, EC 6.2.1.1). Catalysed by acetyl-CoA synthetase: AKG07_05955, AKG07_08035, AKG07_12180.
  10-Formyltetrahydrofolate => 5,10-Methenyltetrahydrofolate. 5,10-Methenyltetrahydrofolate + H2O <=> 10-Formyltetrahydrofolate + H+ (R01655, EC 3.5.4.9). Catalysed by methylenetetrahydrofolate dehydrogenase (NADP+) / methenyltetrahydrofolate cyclohydrolase: AKG07_00075.
  5,10-Methenyltetrahydrofolate => 5,10-Methylenetetrahydrofolate. 5,10-Methylenetetrahydrofolate + NADP+ <=> 5,10-Methenyltetrahydrofolate + NADPH (R01220, EC 1.5.1.5). Catalysed by methylenetetrahydrofolate dehydrogenase (NADP+) / methenyltetrahydrofolate cyclohydrolase: AKG07_00075.
  Propanoyl-CoA => Propenoyl-CoA. Propanoyl-CoA + Oxygen <=> Propenoyl-CoA + Hydrogen peroxide (R12356, EC 1.3.3.6). Catalysed by acyl-CoA oxidase: AKG07_15240.
  3-Oxopropanoate => Acetyl-CoA. 3-Oxopropanoate + CoA + NAD+ <=> Acetyl-CoA + CO2 + NADH + H+ (R00705, EC 1.2.1.18, 1.2.1.27). Catalysed by malonate-semialdehyde dehydrogenase (acetylating) / methylmalonate-semialdehyde dehydrogenase: AKG07_10410, AKG07_10605.
  3-Oxopropanoate => Acetyl-CoA. 3-Oxopropanoate + CoA + NADP+ <=> Acetyl-CoA + CO2 + NADPH + H+ (R00706, EC 1.2.1.18). Catalysed by malonate-semialdehyde dehydrogenase (acetylating) / methylmalonate-semialdehyde dehydrogenase: AKG07_10410, AKG07_10605.
  D-Ribose 5-phosphate <=> 5-Phospho-alpha-D-ribose 1-diphosphate. ATP + D-Ribose 5-phosphate <=> AMP + 5-Phospho-alpha-D-ribose 1-diphosphate (R01049, EC 2.7.6.1). Catalysed by ribose-phosphate pyrophosphokinase: AKG07_07090.
  Pyruvate => Acetyl-CoA. Pyruvate + CoA + NAD+ <=> Acetyl-CoA + CO2 + NADH + H+ (R00209, EC 1.2.1.104). Catalysed by pyruvate dehydrogenase E1 component: AKG07_05045; dihydrolipoyl dehydrogenase: AKG07_04475, AKG07_06270; pyruvate dehydrogenase E2 component (dihydrolipoyllysine-residue acetyltransferase): AKG07_04480.
  Butanoyl-CoA => Crotonoyl-CoA. Butanoyl-CoA + FAD <=> FADH2 + Crotonoyl-CoA (R01175, EC 1.3.3.6). Catalysed by acyl-CoA oxidase: AKG07_15240.
  (S)-3-Hydroxybutanoyl-CoA <=> Acetoacetyl-CoA. (S)-3-Hydroxybutanoyl-CoA + NADP+ <=> Acetoacetyl-CoA + NADPH + H+ (R01976, EC 1.1.1.157). Catalysed by 3-hydroxybutyryl-CoA dehydrogenase: AKG07_00250, AKG07_02870.
  2-Oxoglutarate => Succinyl-CoA. 2-Oxoglutarate + CoA + NAD+ <=> Succinyl-CoA + CO2 + NADH + H+ (R08549, EC 1.2.1.105). Catalysed by dihydrolipoyl dehydrogenase: AKG07_04475, AKG07_06270; multifunctional 2-oxoglutarate metabolism enzyme: kgd.
  alpha-D-Glucose 6-phosphate <=> beta-D-Fructose 6-phosphate (R02740, EC 5.3.1.9). Catalysed by glucose-6-phosphate isomerase: AKG07_05285, AKG07_07500; glucose-6-phosphate isomerase, archaeal: AKG07_10820.
  L-Serine => Ammonia + Pyruvate. L-Serine <=> Pyruvate + Ammonia (R00220, EC 4.3.1.17, 4.3.1.19). Catalysed by L-serine dehydratase: AKG07_16085; threonine dehydratase: AKG07_00735.
  D-Gluconic acid => 6-Phospho-D-gluconate. ATP + D-Gluconic acid <=> ADP + 6-Phospho-D-gluconate (R01737, EC 2.7.1.12). Catalysed by gluconokinase: AKG07_16760.

Modules complete in this genome:
  Serine biosynthesis, glycerate-3P => serine (M00020)
  Cysteine biosynthesis, serine => cysteine (M00021)
  Formaldehyde assimilation, ribulose monophosphate pathway (M00345)
  Citrate cycle, first carbon oxidation, oxaloacetate => 2-oxoglutarate (M00010)
  Citrate cycle, second carbon oxidation, 2-oxoglutarate => oxaloacetate (M00011)
  Glyoxylate cycle (M00012)
  Glycolysis, core module involving three-carbon compounds (M00002)
  Pentose phosphate pathway (Pentose phosphate cycle) (M00004)
  PRPP biosynthesis, ribose-5P => PRPP (M00005)
  Pentose phosphate pathway, oxidative phase, glucose-6P => ribulose-5P (M00006)
  Glycolysis (Embden-Meyerhof pathway), glucose => pyruvate (M00001)
  Pentose phosphate pathway, non-oxidative phase, fructose-6P => ribose-5P (M00007)
  Citrate cycle (TCA cycle, Krebs cycle) (M00009)
  Glycine cleavage system (M00621)
  Phosphate acetyltransferase-acetate kinase pathway, acetyl-CoA => acetate (M00579)
  CAM (Crassulacean acid metabolism), dark (M00168)
  Pyruvate oxidation, pyruvate => acetyl-CoA (M00307)
  Methylcitrate cycle (M00982)
